Cardiolipin Biosynthesis CL(12:0/a-15:0/18:2(9Z,11Z)/a-25:0) (SMP0266545)

Organism: Mus musculus
Category: Metabolite Pathway / Metabolic

Description:
Cardiolipin (CL) is an important component of the inner mitochondrial membrane where it constitutes about 20% of the total lipid composition. It is essential for the optimal function of numerous enzymes that are involved in mitochondrial energy metabolism (Wikipedia). Cardiolipin biosynthesis occurs mainly in the mitochondria, but there also exists an alternative synthesis route for CDP-diacylglycerol that takes place in the endoplasmic reticulum. This second route may supplement this pathway. All membrane-localized enzymes are coloured dark green in the image. First, dihydroxyacetone phosphate (or glycerone phosphate) from glycolysis is used by the cytosolic enzyme glycerol-3-phosphate dehydrogenase [NAD(+)] to synthesize sn-glycerol 3-phosphate. Second, the mitochondrial outer membrane enzyme glycerol-3-phosphate acyltransferase esterifies an acyl-group to the sn-1 position of sn-glycerol 3-phosphate to form 1-acyl-sn-glycerol 3-phosphate (lysophosphatidic acid or LPA). Third, the enzyme 1-acyl-sn-glycerol-3-phosphate acyltransferase converts LPA into phosphatidic acid (PA or 1,2-diacyl-sn-glycerol 3-phosphate) by esterifying an acyl-group to the sn-2 position of the glycerol backbone. PA is then transferred to the inner mitochondrial membrane to continue cardiolipin synthesis. Fourth, magnesium-dependent phosphatidate cytidylyltransferase catalyzes the conversion of PA into CDP-diacylglycerol. Fifth, CDP-diacylglycerol--glycerol-3-phosphate 3-phosphatidyltransferase synthesizes phosphatidylglycerophosphate (PGP). Sixth, phosphatidylglycerophosphatase and protein-tyrosine phosphatase dephosphorylates PGP to form phosphatidylglycerol (PG). Last, cardiolipin synthase catalyzes the synthesis of cardiolipin by transferring a phosphatidyl group from a second CDP-diacylglycerol to PG. It requires a divalent metal cation cofactor.

References:
PMID 3027100, PMID 3755721, PMID 3015943, PMID 1721057, PMID 16682971, PMID 16141072